One subsystem of AGORA2 Escherichia coli DEC11B, a genome-scale metabolic model of Escherichia coli DEC11B, version 2.01: 4 reactions and 2 genes.

1. Coniferyl aldehyde:NADP oxidoreductase
   Coniferaldehyde + H2O + NADP+ <=> Ferulate + 2 H+ + NADPH  (cytosol)
   Genes: WP_000173200.1 or BD59_RS17820

2. Coniferyl aldehyde:NAD oxidoreductase
   Coniferaldehyde + H2O + NAD+ <=> Ferulate + 2 H+ + NADH  (cytosol)
   Genes: BD59_RS17820 or WP_000173200.1

3. sinapoyl aldehyde:NADP oxidoreductase
   H2O + NADP+ + Sinapaldehyde <=> 2 H+ + NADPH + Sinapate  (cytosol)
   Genes: BD59_RS17820 or WP_000173200.1

4. sinapoyl aldehyde:NAD oxidoreductase
   H2O + NAD+ + Sinapaldehyde <=> 2 H+ + NADH + Sinapate  (cytosol)
   Genes: BD59_RS17820 or WP_000173200.1

Subsystem: Phenylpropanoid biosynthesis